One subsystem of The Consensus Genome-Scale Metabolic Model of Yeast (hongzhonglu/digital_cell_course), a genome-scale metabolic model of Saccharomyces cerevisiae S288C: 5 reactions.

reaction | equation | compartment | EC | gene rule | PMID
propionyl-CoA transport, mitochondrial | propionyl-CoA [peroxisome] ⇌ propionyl-CoA [mitochondrion] | several | - | - | -
butyryl-CoA transport, mitochondrial | butanoyl-CoA [peroxisome] ⇌ butanoyl-CoA [mitochondrion] | several | - | - | -
hexanoyl-CoA transport, mitochondrial | hexanoyl-CoA [peroxisome] ⇌ hexanoyl-CoA [mitochondrion] | several | - | - | -
octanoyl-CoA transport, mitochondrial | octanoyl-CoA [peroxisome] ⇌ octanoyl-CoA [mitochondrion] | several | - | - | -
decanoyl-CoA transport, mitochondrial | decanoyl-CoA [peroxisome] ⇌ decanoyl-CoA [mitochondrion] | several | - | - | -

Subsystem: Transport [p, m]